One subsystem of Exported by metabolic package - OptFlux Project (Fxe/biomodels), a genome-scale metabolic model of an organism or community that the file does not name: 16 reactions.
The model file names no subsystems; reactions are grouped by the subsystem or pathway that their identifiers have in BiGG, VMH, KEGG or MetaCyc, so a group may be only a fragment of its pathway.

reaction | equation | compartment | EC | gene rule | PMID
Fructose-bisphosphate aldolase | D-Fructose 1,6-bisphosphate_C6H14O12P2 ⇌ Glyceraldehyde 3-phosphate_C3H7O6P + Dihydroxyacetone phosphate_C3H7O6P | cytosol | 4.1.2.13 | - | -
Triose-phosphate isomerase | Dihydroxyacetone phosphate_C3H7O6P ⇌ Glyceraldehyde 3-phosphate_C3H7O6P | cytosol | 5.3.1.1 | - | -
Glyceraldehyde-3-phosphate dehydrogenase | NAD+_C21H27N7O14P2 + Glyceraldehyde 3-phosphate_C3H7O6P + Phosphate_H3O4P ⇌ H+ + NADH_C21H29N7O14P2 + 3-Phospho-D-glyceroyl phosphate_C3H8O10P2 | cytosol | 1.2.1.12, 1.2.1.59 | - | -
Phosphoglycerate kinase | 3-Phospho-D-glycerate_C3H7O7P + ATP_C10H16N5O13P3 ⇌ 3-Phospho-D-glyceroyl phosphate_C3H8O10P2 + ADP_C10H15N5O10P2 | cytosol | 2.7.2.3 | - | -
Pyruvate kinase | H+ + Phosphoenolpyruvate_C3H5O6P + ADP_C10H15N5O10P2 → Pyruvate_C3H4O3 + ATP_C10H16N5O13P3 | cytosol | 2.7.1.40 | - | -
Glucose-1-phosphate adenylyltransferase | H+ + ATP_C10H16N5O13P3 + D-Glucose 1-phosphate_C6H13O9P ⇌ Diphosphate_H4O7P2 + ADPglucose_C16H23N5O15P2 | cytosol | 2.7.7.27 | - | - Closed in the default model.
Glycogen synthase (ADPGlc) | ADPglucose_C16H23N5O15P2 ⇌ glycogen_C6H10O5 + H+ + ADP_C10H15N5O10P2 | cytosol | 2.4.1.21 | - | - Closed in the default model.
1,4-alpha-glucan branching enzyme (glycogen -> bglycogen) | glycogen_C6H10O5 ⇌ branching glycogen_C6H10O5 | cytosol | 2.4.1.18 | - | - Closed in the default model.
Glycogen debranching enzyme (bglycogen -> glycogen) | branching glycogen_C6H10O5 → glycogen_C6H10O5 | cytosol | 2.4.1.18 | - | -
Glycogen phosphorylase | glycogen_C6H10O5 + Phosphate_H3O4P ⇌ D-Glucose 1-phosphate_C6H13O9P | cytosol | - | - | -
Glycogen phosphorylase | Phosphate_H3O4P + branching glycogen_C6H10O5 ⇌ D-Glucose 1-phosphate_C6H13O9P | cytosol | 2.4.1.1 | - | - Closed in the default model.
L-lactate dehydrogenase | NAD+_C21H27N7O14P2 + L-Lactate_C3H5O3 ⇌ H+ + Pyruvate_C3H4O3 + NADH_C21H29N7O14P2 | cytosol | 1.1.1.27 | - | -
Pyruvate dehydrogenase | Pyruvate_C3H4O3 + NAD+_C21H27N7O14P2 + Coenzyme A_C21H36N7O16P3S ⇌ NADH_C21H29N7O14P2 + CO2_CO2 + Acetyl-CoA_C23H38N7O17P3S | cytosol | 1.2.1, 1.2.1.51, 1.2.4.1 | - | -
Phosphoglycerate mutase | D-Glycerate 2-phosphate_C3H7O7P ⇌ 3-Phospho-D-glycerate_C3H7O7P | cytosol | 5.4.2.1, 5.4.2.11, 5.4.2.12 | - | -
Glucose-6-phosphate isomerase | D-Glucose 6-phosphate_C6H13O9P ⇌ D-Fructose 6-phosphate_C6H13O9P | cytosol | 5.3.1.9 | - | -
Enolase | D-Glycerate 2-phosphate_C3H7O7P ⇌ H2O_H2O + Phosphoenolpyruvate_C3H5O6P | cytosol | 4.2.1.11 | - | -

Subsystem: Glycolysis / Gluconeogenesis